Fructose and mannose metabolism in Saccharomyces cerevisiae S288C
Subsystem of The Consensus Genome-Scale Metabolic Model of Yeast (hongzhonglu/digital_cell_course), a genome-scale metabolic model of Saccharomyces cerevisiae S288C. It holds 5 reactions and 5 genes.

1. mannose-1-phosphate guanylyltransferase (r_0722), EC 2.7.7.13
   D-mannose 1-phosphate + GTP + H+ → diphosphate + GDP-alpha-D-mannose  (cytoplasm)
   Genes: PSA1
   KEGG R00885; MetaNetX MNXR101375

2. phosphomannomutase (r_0902), EC 5.4.2.8
   D-mannose 1-phosphate ⇌ D-mannose 6-phosphate  (cytoplasm)
   Genes: SEC53
   KEGG R01818; MetaNetX MNXR101729

3. mannose-6-phosphate isomerase (r_0723), EC 5.3.1.8
   D-mannose 6-phosphate ⇌ D-fructose 6-phosphate  (cytoplasm)
   Genes: PMI40
   KEGG R00772; MetaNetX MNXR106679
   Note: alternative MetaNetX ID MNXR124423 (PR #220)

4. fructose-1-phosphate kinase (r_1797)
   ATP + D-fructose 1-phosphate → ADP + D-fructose 1,6-bisphosphate + H+  (cytoplasm)

5. D-glyceraldehyde kinase (r_4748), EC 2.7.1.28
   ATP + D-glyceraldehyde → ADP + glyceraldehyde 3-phosphate + H+  (cytoplasm)
   Genes: DAK1 or DAK2
   Rhea 13941; KEGG R01059; MetaNetX MNXR146589
   Note: New rxns from databases curation (PR #304)

Genes: PSA1, PMI40, SEC53, DAK1, DAK2